Purine and Pyrimidine Biosynthesis;Methionine and Polyamine metabolism;Purine metabolism in an organism or community that the file does not name
Subsystem of pviv (Chenmengpin/computational-biology), a genome-scale metabolic model of an organism or community that the file does not name. It holds 7 reactions and 2 genes.

1. Deoxyadenosine deaminase, EC 3.5.4.4
   Deoxyadenosine + H+ + H2O => Deoxyinosine + Ammonium  (cytosol)
   Genes: PVX_111245

2. methylthioadenosine deaminase
   5-Methylthioadenosine + H+ + H2O => 5-Methylthioinosine + Ammonium  (cytosol)
   Genes: PVX_111245

3. purine-nucleoside phosphorylase (5MTI), EC 2.4.2.1
   5-Methylthioinosine + Phosphate <=> 5-Methylthio-5-deoxy-D-ribose1-phosphate + Hypoxanthine  (cytosol)
   Genes: PVX_080575

4. purine-nucleoside phosphorylase (Inosine), EC 2.4.2.1, 2.4.2.15
   Inosine + Phosphate <=> Hypoxanthine + alpha-D-Ribose1-phosphate  (cytosol)
   Genes: PVX_080575

5. purine-nucleoside phosphorylase (Guanosine), EC 2.4.2.1, 2.4.2.15
   Guanosine + Phosphate <=> Guanine + alpha-D-Ribose1-phosphate  (cytosol)
   Genes: PVX_080575

6. purine-nucleoside phosphorylase (Deoxyguanosine), EC 2.4.2.1, 2.4.2.4
   Deoxyguanosine + Phosphate <=> 2-Deoxy-D-ribose1-phosphate + Guanine  (cytosol)
   Genes: PVX_080575

7. pyrimidine-nucleoside phosphorylase (uracil), EC 2.4.2.2, 2.4.2.3
   Phosphate + Uridine <=> alpha-D-Ribose1-phosphate + Uracil  (cytosol)
   Genes: PVX_080575

Genes: PVX_111245, PVX_080575